One subsystem of Lactobacillus plantarum strain RI-511 (Tjmoutinho/Lactobacillus), a genome-scale metabolic model of Lactiplantibacillus plantarum: 21 reactions and 30 genes.
The model file names no subsystems; reactions are grouped by the subsystem or pathway that their identifiers have in BiGG, VMH, KEGG or MetaCyc, so a group may be only a fragment of its pathway.

- ATP + L-Aspartate <-> ADP + 4-Phospho-L-aspartate in the cytosol. ATP:L-aspartate 4-phosphotransferase (EC 2.7.2.4), encoded by (1590_._374_._peg_._2418 or 1590_._374_._peg_._73) or 1590_._374_._peg_._2949.
- NADPH + H+ + 4-Phospho-L-aspartate -> NADP + Phosphate + L-Aspartate4-semialdehyde in the cytosol. L-Aspartate-4-semialdehyde:NADP+ oxidoreductase (phosphorylating) (EC 1.2.1.11), encoded by 1590_._374_._peg_._812 or 1590_._374_._peg_._812.
- NAD + L-Homoserine <-> NADH + H+ + L-Aspartate4-semialdehyde in the cytosol. L-Homoserine:NAD+ oxidoreductase (EC 1.1.1.3), encoded by (1590_._374_._peg_._2696 or 1590_._374_._peg_._661) or (1590_._374_._peg_._2696 or 1590_._374_._peg_._661).
- NADP + L-Homoserine <-> NADPH + H+ + L-Aspartate4-semialdehyde in the cytosol. L-Homoserine:NADP+ oxidoreductase (EC 1.1.1.3), encoded by (1590_._374_._peg_._2696 or 1590_._374_._peg_._661) or (1590_._374_._peg_._2696 or 1590_._374_._peg_._661).
- ATP + Glycerate <-> ADP + H+ + 3-Phosphoglycerate in the cytosol. ATP:(R)-glycerate 3-phosphotransferase (EC 2.7.1.31), encoded by 1590_._374_._peg_._1439.
- NAD + 3-Phosphoglycerate <-> NADH + H+ + 3-Phosphonooxypyruvate in the cytosol. 3-Phospho-D-glycerate:NAD+ 2-oxidoreductase (EC 1.1.1.95), encoded by 1590_._374_._peg_._1314 or 1590_._374_._peg_._47.
- 2-Oxoglutarate + phosphoserine <-> L-Glutamate + 3-Phosphonooxypyruvate in the cytosol. 3-Phosphoserine:2-oxoglutarate aminotransferase (EC 2.6.1.52), encoded by 1590_._374_._peg_._46.
- NADP + Glycerate <-> NADPH + H+ + Hydroxypyruvate in the cytosol. D-Glycerate:NADP+ 2-oxidoreductase (EC 1.1.1.79, 1.1.1.81), encoded by 1590_._374_._peg_._975 or 1590_._374_._peg_._975.
- NAD + Glycerate <-> NADH + H+ + Hydroxypyruvate in the cytosol. D-Glycerate:NAD+ 2-oxidoreductase (EC 1.1.1.26, 1.1.1.29, 1.1.1.81), encoded by 1590_._374_._peg_._975 or 1590_._374_._peg_._975 or 1590_._374_._peg_._975.
- ATP + L-Homoserine <-> ADP + H+ + O-Phospho-L-homoserine in the cytosol. ATP:L-homoserine O-phosphotransferase (EC 2.7.1.39), encoded by 1590_._374_._peg_._660.
- H2O + O-Phospho-L-homoserine -> Phosphate + L-Threonine in the cytosol. O-phospho-L-homoserine phosphate-lyase (adding water;L-threonine-forming) (EC 4.2.3.1, 4.2.99.2), encoded by 1590_._374_._peg_._1287.
- Glycine + L-Arginine <-> Ornithine + Glycocyamine in the cytosol. L-Arginine:glycine amidinotransferase (EC 2.1.4.1), encoded by 1590_._374_._peg_._1838 or 1590_._374_._peg_._2350.
- NADP + Choline <-> NADPH + H+ + Betaine aldehyde in the cytosol. rxn12191 (EC 1.1.1.-, 1.1.1.1), encoded by 1590_._374_._peg_._1035 or 1590_._374_._peg_._2124 or 1590_._374_._peg_._3015 or 1590_._374_._peg_._832 or 1590_._374_._peg_._917 or 1590_._374_._peg_._953.
- NAD + Choline <-> NADH + H+ + Betaine aldehyde in the cytosol. choline dehydrogenase (EC 1.1.1.1), encoded by 1590_._374_._peg_._1035 or 1590_._374_._peg_._2124 or 1590_._374_._peg_._3015 or 1590_._374_._peg_._832 or 1590_._374_._peg_._917 or 1590_._374_._peg_._953.
- H2O + Cystathionine -> NH3 + L-Cysteine + 2-Oxobutyrate in the cytosol. L-cystathionine cysteine-lyase (deaminating; 2-oxobutanoate-forming) (EC 4.4.1.1), encoded by 1590_._374_._peg_._900.
- L-Serine + H+ + H2S <-> H2O + L-Cysteine in the cytosol. L-serine hydro-lyase (adding hydrogen sulfide, L-cysteine-forming) (EC 4.2.1.22), encoded by 1590_._374_._peg_._899.
- D-Serine -> NH3 + Pyruvate in the cytosol. D-serine ammonia-lyase (EC 4.3.1.18), encoded by 1590_._374_._peg_._1302.
- L-Serine -> NH3 + Pyruvate in the cytosol. L-serine ammonia-lyase (EC 4.2.1.13, 4.3.1.17, 4.3.1.19), encoded by 1590_._374_._peg_._2779 and 1590_._374_._peg_._2780.
- H2O + Glycine + 5-10-Methylenetetrahydrofolate <-> L-Serine + Tetrahydrofolate in the cytosol. 5,10-Methylenetetrahydrofolate:glycine hydroxymethyltransferase (EC 2.1.2.1), encoded by 1590_._374_._peg_._1342.
- L-Serine + Indoleglycerol phosphate -> H2O + L-Tryptophan + Glyceraldehyde3-phosphate in the cytosol. L-serine hydro-lyase [adding 1-C-(indol-3-yl)glycerol 3-phosphate; L-tryptophan and glyceraldehyde-3-phosphate-forming] (EC 4.2.1.20), encoded by 1590_._374_._peg_._2128 and 1590_._374_._peg_._2129.
- Tetrahydrofolate + S-Aminomethyldihydrolipoylprotein -> NH3 + 5-10-Methylenetetrahydrofolate + Dihydrolipolprotein in the cytosol. S-aminomethyldihydrolipoylprotein:(6S)-tetrahydrofolate aminomethyltransferase (ammonia-forming) (EC 2.1.2.10), encoded by 1590_._374_._peg_._1568.

Genes: 1590_._374_._peg_._2779, 1590_._374_._peg_._2780, 1590_._374_._peg_._2418, 1590_._374_._peg_._73, 1590_._374_._peg_._2949, 1590_._374_._peg_._1439, 1590_._374_._peg_._1342, 1590_._374_._peg_._2696, 1590_._374_._peg_._661, 1590_._374_._peg_._812, 1590_._374_._peg_._975, 1590_._374_._peg_._660, 1590_._374_._peg_._1838, 1590_._374_._peg_._2350, 1590_._374_._peg_._1035, 1590_._374_._peg_._2124, 1590_._374_._peg_._3015, 1590_._374_._peg_._832, 1590_._374_._peg_._917, 1590_._374_._peg_._953, 1590_._374_._peg_._1287, 1590_._374_._peg_._899, 1590_._374_._peg_._1314, 1590_._374_._peg_._47, 1590_._374_._peg_._1568, 1590_._374_._peg_._900, 1590_._374_._peg_._1302, 1590_._374_._peg_._2128, 1590_._374_._peg_._2129, 1590_._374_._peg_._46

Subsystem: Glycine, serine and threonine metabolism